Amino sugar and nucleotide sugar metabolism in Actinobacillus pleuropneumoniae serotype 3 (strain JL03)
Subsystem of Path2Models BMID000000141985, a genome-scale metabolic model of Actinobacillus pleuropneumoniae serotype 3 (strain JL03). It holds 35 reactions and 55 genes.
The model assigns no subsystems; reactions are grouped by the KEGG pathway of their KEGG reaction, so a group may be only a fragment of its pathway. Arrows are two-way because the pipeline did not curate directions.

1. D-mannose 6-phosphate 1,6-phosphomutase (MNXR4351_i), EC 5.4.2.8
   alpha-D-mannose 1-phosphate(2-) <=> D-mannopyranose 6-phosphate(2-)  (intracellular)
   Genes: APJL_0584 or APJL_0642 or MetaCyc_GIX7_578_MONOMER or MetaCyc_GIX7_637_MONOMER

2. Protein-N(pai)-phosphohistidine:sugar N(pai)-phosphotransferase (MNXR15097_i), EC 2.7.1.69
   2 H(+) + D-mannopyranose 6-phosphate(2-) + Protein histidine <=> D-mannopyranose + Protein N(pi)-phospho-L-histidine  (intracellular)
   Genes: APJL_1410 or APJL_1411 or APJL_1412 or APJL_1693 or APJL_1694 or APJL_1695

3. Protein-N(pai)-phosphohistidine:sugar N(pai)-phosphotransferase (MNXR15133_i), EC 2.7.1.69
   2 H(+) + alpha-D-glucose 6-phosphate(2-) + Protein histidine <=> D-glucopyranose + Protein N(pi)-phospho-L-histidine  (intracellular)
   Genes: APJL_1338

4. Protein-N(pai)-phosphohistidine:sugar N(pai)-phosphotransferase (MNXR18215_i), EC 2.7.1.69
   2 H(+) + N-acetyl-beta-muramate 6-phosphate + Protein histidine <=> N-acetylmuramate + Protein N(pi)-phospho-L-histidine  (intracellular)
   Genes: APJL_1338

5. ATP:D-mannose 6-phosphotransferase (MNXR2949_i), EC 2.7.1.1, 2.7.1.7
   H(+) + D-mannopyranose 6-phosphate(2-) + ADP <=> D-mannopyranose + ATP  (intracellular)
   Genes: APJL_1410 or APJL_1411 or APJL_1412 or APJL_1693 or APJL_1694 or APJL_1695

6. D-mannose-6-phosphate aldose-ketose-isomerase (MNXR35641_i), EC 5.3.1.8
   beta-D-fructofuranose 6-phosphate(2-) <=> D-mannopyranose 6-phosphate(2-)  (intracellular)
   Genes: APJL_1414 or MetaCyc_GIX7_167_MONOMER or MetaCyc_GIX7_1435_MONOMER

7. UDP-glucose 4-epimerase (MNXR55998_i), EC 5.1.3.2
   UDP-D-glucose(2-) <=> UDP-alpha-D-galactose  (intracellular)
   Genes: APJL_1314 or MetaCyc_GIX7_1321_MONOMER

8. UDP-glucose:alpha-D-galactose-1-phosphate uridylyltransferase (MNXR56013_i), EC 2.7.7.12
   alpha-D-galactose 1-phosphate(2-) + UDP-D-glucose(2-) <=> alpha-D-glucose 1-phosphate(2-) + UDP-alpha-D-galactose  (intracellular)
   Genes: APJL_1011 or MetaCyc_GIX7_1008_MONOMER

9. UTP:alpha-D-glucose-1-phosphate uridylyltransferase (MNXR37123_i), EC 2.7.7.9
   H(+) + diphosphate(3-) + UDP-D-glucose(2-) <=> H(+) + UTP (3-) + alpha-D-glucose 1-phosphate(2-)  (intracellular)
   Genes: APJL_0641 or MetaCyc_GIX7_636_MONOMER

10. ATP:alpha-D-glucose-1-phosphate adenylyltransferase (MNXR33815_i), EC 2.7.7.27
   H(+) + ATP + alpha-D-glucose 1-phosphate(2-) <=> diphosphate(3-) + ADP-D-glucose  (intracellular)
   Genes: APJL_0364 or MetaCyc_GIX7_368_MONOMER

11. UTP:N-acetyl-alpha-D-glucosamine-1-phosphate uridylyltransferase (MNXR5200_i), EC 2.7.7.23
   H(+) + diphosphate(3-) + UDP-N-acetyl-alpha-D-glucosamine(2-) <=> H(+) + UTP (3-) + N-acetyl-alpha-D-glucosamine 1-phosphate(2-)  (intracellular)
   Genes: APJL_0581 or MetaCyc_GIX7_575_MONOMER

12. Acetyl-CoA:D-glucosamine-1-phosphate N-acetyltransferase (MNXR2417_i), EC 2.3.1.157
   H(+) + CoA + N-acetyl-alpha-D-glucosamine 1-phosphate(2-) <=> acetyl-CoA(4-) + alpha-D-glucosamine 1-phosphate(1-)  (intracellular)
   Genes: APJL_0581 or MetaCyc_GIX7_575_MONOMER

13. acetyl-CoA:D-glucosamine-6-phosphate N-acetyltransferase (MNXR375_i), EC 2.3.1.4
   H(+) + CoA + N-acetyl-D-glucosamine 6-phosphate <=> acetyl-CoA(4-) + 2-ammonio-2-deoxy-D-glucopyranose 6-phosphate(1-)  (intracellular)
   Genes: APJL_1791

14. L-glutamine:D-fructose-6-phosphate isomerase (deaminating) (MNXR37162_i), EC 2.6.1.16
   L-glutamine zwitterion + beta-D-fructofuranose 6-phosphate(2-) <=> 2-ammonio-2-deoxy-D-glucopyranose 6-phosphate(1-) + L-glutamate  (intracellular)
   Genes: APJL_1664 or APJL_1790 or MetaCyc_GIX7_1699_MONOMER

15. D-glucosamine-6-phosphate aminohydrolase (ketol isomerizing) (MNXR37125_i), EC 3.5.99.6
   H2O + 2-ammonio-2-deoxy-D-glucopyranose 6-phosphate(1-) <=> NH4(+) + beta-D-fructofuranose 6-phosphate(2-)  (intracellular)
   Genes: APJL_1790 or APJL_1664 or MetaCyc_GIX7_1833_MONOMER

16. alpha-D-Glucose 6-phosphate ketol-isomerase (MNXR35757_i), EC 5.3.1.9
   beta-D-fructofuranose 6-phosphate(2-) <=> alpha-D-glucose 6-phosphate(2-)  (intracellular)
   Genes: APJL_1156 or MetaCyc_GIX7_1152_MONOMER

17. alpha-D-Glucose 1-phosphate 1,6-phosphomutase (MNXR34277_i), EC 5.4.2.10, 5.4.2.2, 5.4.2.5, 5.4.2.6, 5.4.2.8
   alpha-D-glucose 6-phosphate(2-) <=> alpha-D-glucose 1-phosphate(2-)  (intracellular)
   Genes: MetaCyc_GIX7_578_MONOMER

18. ATP:D-fructose 6-phosphotransferase (MNXR35952_i), EC 2.7.1.1, 2.7.1.4
   H(+) + ADP + beta-D-fructofuranose 6-phosphate(2-) <=> beta-D-fructofuranose + ATP  (intracellular)
   Genes: APJL_2085 or MetaCyc_GIX7_2135_MONOMER

19. N-Acetyl-D-glucosamine-6-phosphate amidohydrolase (MNXR542_i), EC 3.5.1.25
   H2O + N-acetyl-D-glucosamine 6-phosphate <=> acetate + 2-ammonio-2-deoxy-D-glucopyranose 6-phosphate(1-)  (intracellular)
   Genes: APJL_1791 or MetaCyc_GIX7_1834_MONOMER

20. D-Glucosamine 1-phosphate 1,6-phosphomutase (MNXR4183_i), EC 5.4.2.10, 5.4.2.2
   alpha-D-glucosamine 1-phosphate(1-) <=> 2-ammonio-2-deoxy-D-glucopyranose 6-phosphate(1-)  (intracellular)
   Genes: APJL_1476 or MetaCyc_GIX7_1495_MONOMER

21. UTP:alpha-D-galactose-1-phosphate uridylyltransferase (MNXR55540_i), EC 2.7.7.10
   H(+) + diphosphate(3-) + UDP-alpha-D-galactose <=> H(+) + UTP (3-) + alpha-D-galactose 1-phosphate(2-)  (intracellular)
   Genes: APJL_1011 or MetaCyc_GIX7_1008_MONOMER

22. ATP:D-galactose 1-phosphotransferase (MNXR32659_i), EC 2.7.1.6
   H(+) + alpha-D-galactose 1-phosphate(2-) + ADP <=> ATP + D-galactopyranose  (intracellular)
   Genes: APJL_1012

23. GTP:alpha-D-mannose-1-phosphate guanylyltransferase (MNXR3412_i), EC 2.7.7.13
   H(+) + GTP + alpha-D-mannose 1-phosphate(2-) <=> diphosphate(3-) + GDP-alpha-D-mannose  (intracellular)

24. D-Mannitol:NAD+ 2-oxidoreductase (MNXR376_i), EC 2.7.1.59
   H(+) + N-acetyl-D-glucosamine 6-phosphate + ADP <=> N-acetyl-D-glucosamine + ATP  (intracellular)
   Genes: APJL_0440

25. chitobiose N-acetylglucosaminohydrolase (MNXR5635_i), EC 3.2.1.52
   N,N'-diacetylchitobiose + H2O <=> 2 N-acetyl-D-glucosamine  (intracellular)
   Genes: APJL_1110 or APJL_1130 or MetaCyc_GIX7_1106_MONOMER or MetaCyc_GIX7_1126_MONOMER

26. UDP-N-acetyl-D-glucosamine 2-epimerase (MNXR55977_i), EC 3.2.1.-, 3.2.1.183, 5.1.3.14
   H2O + UDP-N-acetyl-alpha-D-glucosamine(2-) <=> H(+) + UDP + N-acetyl-alpha-D-mannosamine  (intracellular)
   Genes: APJL_1580 or MetaCyc_GIX7_1614_MONOMER

27. ATP:N-acyl-D-mannosamine 6-phosphotransferase (MNXR55039_i), EC 2.7.1.59, 2.7.1.60
   H(+) + N-acetyl-D-mannosamine-6-phosphate + ADP <=> ATP + N-acetyl-alpha-D-mannosamine  (intracellular)
   Genes: APJL_1788

28. D-Mannitol:NAD+ 2-oxidoreductase (MNXR54958_i), EC 4.1.3.3
   pyruvate + N-acetyl-alpha-D-mannosamine <=> N-acetylneuraminate  (intracellular)
   Genes: APJL_1789

29. UDP-N-acetyl-D-glucosamine 2-epimerase (MNXR55976_i), EC 5.1.3.14
   UDP-N-acetyl-alpha-D-glucosamine(2-) <=> UDP-N-acetyl-alpha-D-mannosamine  (intracellular)
   Genes: APJL_1580 or MetaCyc_GIX7_1614_MONOMER

30. UDP-N-acetyl-D-mannosamine:NAD+ 1-oxidoreductase (MNXR55975_i), EC 1.1.1.336
   H2O + 2 NAD(+) + UDP-N-acetyl-alpha-D-mannosamine <=> 3 H(+) + 2 NADH(2-) + UDP-N-acetyl-alpha-D-mannosaminouronate  (intracellular)
   Genes: APJL_1579

31. UDP-N-acetylmuramate:NADP+ oxidoreductase (MNXR56251_i), EC 1.1.1.158
   H(+) + NADH(2-) + UDP-N-acetyl-3-O-(1-carboxylatovinyl)-alpha-D-glucosamine <=> UDP-N-acetyl-alpha-D-muramate + NAD(+)  (intracellular)
   Genes: APJL_1893

32. UDP-N-acetylmuramate:NADP+ oxidoreductase (MNXR55988_i), EC 1.1.1.158
   H(+) + UDP-N-acetyl-3-O-(1-carboxylatovinyl)-alpha-D-glucosamine + NADPH <=> NADP(+) + UDP-N-acetyl-alpha-D-muramate  (intracellular)
   Genes: APJL_1893 or MetaCyc_GIX7_1944_MONOMER

33. Phosphoenolpyruvate:UDP-N-acetyl-D-glucosamine 1-carboxyvinyl-transferase (MNXR55980_i), EC 2.5.1.7
   UDP-N-acetyl-alpha-D-glucosamine(2-) + phosphoenolpyruvate <=> UDP-N-acetyl-3-O-(1-carboxylatovinyl)-alpha-D-glucosamine + phosphate  (intracellular)
   Genes: APJL_1299 or MetaCyc_GIX7_1306_MONOMER

34. N-Acetyl-D-glucosamine 6-phosphate 2-epimerase (MNXR55038_i), EC 5.1.3.9
   N-acetyl-D-glucosamine 6-phosphate <=> N-acetyl-D-mannosamine-6-phosphate  (intracellular)
   Genes: APJL_1787 or MetaCyc_GIX7_1830_MONOMER

35. N-acetylmuramate 6-phosphate hydro-lyase (N-acetyl-D-glucosamine 6-phosphate forming) (MNXR393_i), EC 4.2.1.126
   (R)-lactate + N-acetyl-D-glucosamine 6-phosphate <=> N-acetyl-beta-muramate 6-phosphate + H2O  (intracellular)
   Genes: APJL_1563 or MetaCyc_GIX7_1587_MONOMER